Fatty acid biosynthesis in Pseudomonas aeruginosa 9BR
Subsystem of AGORA2 Pseudomonas aeruginosa 9BR, a genome-scale metabolic model of Pseudomonas aeruginosa 9BR, version 2.01. It holds 3 reactions and 12 genes.
Reactions are grouped by the subsystem they have in other AGORA2 strains.

1. 3-Hydroxy-OPC4-CoA :NAD+ Oxidoreductase
   3-Hydroxy-OPC4-CoA + NAD+ <-> 3-Oxo-OPC4-CoA + H+ + NADH  (cytoplasm)
   Genes: WP_003100703.1 or WP_019726071.1 or GW5_RS0109530 or WP_019726588.1 or WP_003102518.1 or WP_003123194.1 or GW5_RS0114310 or GW5_RS0108970 or WP_003457758.1 or GW5_RS0117715 or GW5_RS0131085 or GW5_RS0130060

2. 3-Hydroxy-OPC6-CoA:NAD+ Oxidoreductase
   3-Hydroxy-OPC6-CoA + NAD+ <-> 3-Oxo-OPC6-CoA + H+ + NADH  (cytoplasm)
   Genes: WP_019726588.1 or WP_019726071.1 or GW5_RS0109530 or WP_003100703.1 or GW5_RS0114310 or WP_003123194.1 or WP_003102518.1 or WP_003457758.1 or GW5_RS0108970 or GW5_RS0131085 or GW5_RS0130060 or GW5_RS0117715

3. 3-Hydroxy-OPC8-CoA:NAD+ Oxidoreductase
   3-Hydroxy-OPC8-CoA + NAD+ <-> 3-Oxo-OPC8-CoA + H+ + NADH  (cytoplasm)
   Genes: GW5_RS0131085 or GW5_RS0130060 or GW5_RS0117715 or WP_003457758.1 or GW5_RS0108970 or GW5_RS0114310 or WP_003123194.1 or WP_003102518.1 or WP_019726588.1 or WP_019726071.1 or GW5_RS0109530 or WP_003100703.1

Genes: WP_003100703.1, WP_019726071.1, GW5_RS0109530, WP_019726588.1, WP_003102518.1, WP_003123194.1, GW5_RS0114310, GW5_RS0108970, WP_003457758.1, GW5_RS0117715, GW5_RS0131085, GW5_RS0130060